One subsystem of SRR9220076.asm1 (Gibbons-Lab/2021_microbiome_course_data), a genome-scale metabolic model of an organism or community that the file does not name: 3 reactions and 2 genes.
The model file names no subsystems; reactions are grouped by the subsystem or pathway that their identifiers have in BiGG, VMH, KEGG or MetaCyc, so a group may be only a fragment of its pathway.

1. Inorganic diphosphatase
   H2O + Diphosphate -> 2 Phosphate + H+  (cytosol)
   Genes: k141_167_44

2. Polyphosphate utilization  GDP dependent
   47 GDP + Polyphosphate 50 -> 47 GTP + Inorganic triphosphate  (cytosol)
   Genes: k141_209_1

3. Polyphosphate kinase  PolyP synthesis
   47 ATP + Inorganic triphosphate <-> 47 ADP + Polyphosphate 50  (cytosol)
   Genes: k141_209_1

Subsystem: Inorganic polyphosphates metabolism